Polycyclic aromatic hydrocarbon degradation in Bordetella parapertussis (strain 12822 / ATCC BAA-587 / NCTC 13253)
Subsystem of Path2Models BMID000000141341, a genome-scale metabolic model of Bordetella parapertussis (strain 12822 / ATCC BAA-587 / NCTC 13253). It holds 5 reactions and 4 genes.
The model assigns no subsystems; reactions are grouped by the KEGG pathway of their KEGG reaction, so a group may be only a fragment of its pathway. Arrows are two-way because the pipeline did not curate directions.

- H(+) + 4,5-dihydroxyphthalate(2-) ⇌ CO(2) + 3,4-dihydroxybenzoate in the intracellular. 4,5-Dihydroxyphthalate carboxy-lyase (3,4-dihydroxybenzoate-forming) (EC 4.1.1.55), encoded by BPP0387 or MetaCyc_BPP0387_MONOMER.
- 2 H(+) + 3-carboxy-cis,cis-muconate(3-) ⇌ 3,4-dihydroxybenzoate + dioxygen in the intracellular. Protocatechuate:oxygen 3,4-oxidoreductase (decyclizing) (EC 1.13.11.3), no gene assigned.
- 2 H(+) + NADH(2-) + salicylate + dioxygen ⇌ CO(2) + catechol + H2O + NAD(+) in the intracellular. salicylate,NADH:oxygen oxidoreductase (1-hydroxylating, decarboxylating) (EC 1.14.13.1), encoded by BPP2720 or BPP4009.
- 2 H(+) + NADH(2-) + 1-hydroxy-2-naphthoate + dioxygen ⇌ CO(2) + H2O + NAD(+) + naphthalene-1,2-diol in the intracellular. 1-hydroxy-2-naphthoate,NADH:oxygen oxidoreductase (2-hydroxylating, decarboxylating) (EC 1.14.13.1, 1.14.13.135), encoded by BPP2720 or BPP4009.
- H(+) + 4-Hydroxyphthalate ⇌ CO(2) + 3-hydroxybenzoate in the intracellular. 4-Hydroxyphthalate carboxy-lyase (EC 4.1.1.55), encoded by BPP0387.

Genes: BPP2720, BPP4009, BPP0387, MetaCyc_BPP0387_MONOMER